Phosphotransferase system (PTS) - Alteromonas mediterranea MED64
KEGG pathway amag02060
Organism: Alteromonas mediterranea MED64 (Prokaryotes > Bacteria > other Gammaproteobacteria > Alteromonas)
Genes are placed on KEGG's reference pathway by orthology. The organism may not use every step.
Class: Environmental Information Processing > Membrane transport

The phosphoenolpyruvate (PEP)-dependent phosphotransferase system (PTS) is a major mechanism used by bacteria for uptake of carbohydrates, particularly hexoses, hexitols, and disaccharides, where the source of energy is from PEP. The PTS consists of two general components, enzyme I (EI) and histidine phosphocarrier protein (HPr), and of membrane-bound sugar specific permeases (enzymes II). Each enzyme II (EII) complex consists of one or two hydrophobic integral membrane domains (domains C and D) and two hydrophilic domains (domains A and B). EII complexes may exist as distinct proteins or as a single multidomain protein. The PTS catalyzes the uptake of carbohydrates and their conversion into their respective phosphoesters during transport. There are four successive phosphoryl transfers in the PTS. Initial autophosphorylation of EI, using PEP as a substrate, is followed by transfer of the phosphoryl group from EI to HPr. EIIA catalyzes the self-phosphoryl transfer from HPr after which the phosphoryl group is transferred to histidine or cysteine residues of EIIB. The sugar is transported through the membrane-bound EIIC and is phosphorylated by the appropriate sugar-specific EIIB.

Interactions and regulation (reference wiring, genes placed by orthology):
* D-Glucose is linked to I533_07415 [crr] (relation type not given).
* I533_07415 [crr] is linked to D-Glucose 6-phosphate (relation type not given).
* Maltose/D-Glucose is linked to I533_07415 [crr] (relation type not given).
* I533_07415 [crr] is linked to Maltose 6'-phosphate/D-Glucose 6-phosphate (relation type not given).
* I533_02940 [ptsP] activates I533_03710 [ptsO] by phosphorylation.
* I533_03710 [ptsO] activates I533_03720 [ptsN] by phosphorylation.
* Arbutin/Salicin/Cellobiose is linked to I533_07415 [crr] (relation type not given).
* I533_07415 [crr] is linked to Arbutin 6-phosphate/Salicin 6-phosphate/6-Phospho-beta-D-glucosyl-(1,4)-D-glucose (relation type not given).
* Nitrogen is linked to I533_03720 [ptsN] (relation type not given).
* alpha,alpha-Trehalose is linked to I533_07415 [crr] (relation type not given).
* I533_07415 [crr] is linked to alpha,alpha'-Trehalose 6-phosphate (relation type not given).
* N-Acetylmuramate is linked to I533_07415 [crr] (relation type not given).
* I533_07415 [crr] is linked to N-Acetylmuramic acid 6-phosphate (relation type not given).

Genes:
* I533_07415: hypothetical protein [K02777; EC 2.7.1.-]
* I533_02940: phosphoenolpyruvate-protein phosphotransferase PtsP [K08484; EC 2.7.3.9]
* I533_03710: phosphocarrier protein NPR [K08485]
* I533_03720: nitrogen regulatory IIA protein [K02806; EC 2.7.1.-]
